Lightreactions in an organism or community that the file does not name
Subsystem of Model Exported from COBRA Toolbox (emilpaulitz/PCM), a genome-scale metabolic model of an organism or community that the file does not name. It holds 7 reactions and 60 genes.

1. ATP phosphohydrolase (NGAM_h), EC 3.6.1.5, 3.6.1.8, 3.6.1.15, 3.6.1.-, 7.1.2.2
   H2O, water + Adenosine 5-triphosphate → Adenosine 5-diphosphate + Orthophosphate + H+, proton  (chloroplast)
   Genes: ATBla_1_1G28530 and ATBla_1_5G64950

2. ATPase_h, EC 3.6.3.14
   Adenosine 5-diphosphate [chloroplast] + Orthophosphate [chloroplast] + 4 H+, proton [thylakoidLumen] ⇌ H2O, water [chloroplast] + Adenosine 5-triphosphate [chloroplast] + 3 H+, proton [chloroplast]

3. photosystem II (PSII_h), EC 1.10.3.9
   2 H2O, water [chloroplast] + 4 H+, proton [chloroplast] + 4 Photon [chloroplast] + 2 Plastoquinone-9 [chloroplast] → O2, oxygen [chloroplast] + 2 Plastoquinol-9 [chloroplast] + 4 H+, proton [thylakoidLumen]
   Genes: (AtCg00020 and AtCg00070 and AtCg00080 and AtCg00220 and AtCg00270 and AtCg00280 and AtCg00300 and AtCg00550 and AtCg00560 and AtCg00570 and AtCg00580 and AtCg00680 and AtCg00690 and AtCg00700 and AtCg00710 and ATBla_1_1G15580 and ATBla_1_1G42540 and ATBla_1_1G60210 and ATBla_1_1G70910 and ATBla_1_2G14010 and ATBla_1_2G29880 and ATBla_1_3G30300 and (ATBla_1_3G46500 or ATBla_1_5G65300) and ATBla_1_4G13950) or (AtCg00020 and AtCg00070 and AtCg00080 and AtCg00220 and AtCg00270 and AtCg00280 and AtCg00300 and AtCg00550 and AtCg00560 and AtCg00570 and AtCg00580 and AtCg00680 and AtCg00690 and AtCg00700 and AtCg00710 and ATBla_1_1G15580 and ATBla_1_1G42540 and ATBla_1_1G60210 and ATBla_1_1G70910 and ATBla_1_2G14010 and ATBla_1_2G29880 and ATBla_1_3G30300 and (ATBla_1_3G46500 or ATBla_1_5G65300) and ATBla_1_4G28070) or (AtCg00020 and AtCg00070 and AtCg00080 and AtCg00220 and AtCg00270 and AtCg00280 and AtCg00300 and AtCg00550 and AtCg00560 and AtCg00570 and AtCg00580 and AtCg00680 and AtCg00690 and AtCg00700 and AtCg00710 and ATBla_1_1G15580 and ATBla_1_1G42540 and ATBla_1_1G60210 and ATBla_1_1G70910 and ATBla_1_2G14010 and ATBla_1_2G29880 and ATBla_1_3G30300 and ATBla_1_4G13950 and (ATBla_1_3G46500 or ATBla_1_5G65300)) or (AtCg00020 and AtCg00070 and AtCg00080 and AtCg00220 and AtCg00270 and AtCg00280 and AtCg00300 and AtCg00550 and AtCg00560 and AtCg00570 and AtCg00580 and AtCg00680 and AtCg00690 and AtCg00700 and AtCg00710 and ATBla_1_1G15580 and ATBla_1_1G42540 and ATBla_1_1G60210 and ATBla_1_1G70910 and ATBla_1_2G14010 and ATBla_1_2G29880 and ATBla_1_3G30300 and ATBla_1_4G28070 and (ATBla_1_3G46500 or ATBla_1_5G65300))

4. Plastoquinol:oxidized-plastocyanin oxidoreductase (R08409), EC 7.1.1.6
   2 H+, proton [chloroplast] + 2 Oxidized plastocyanin [chloroplast] + Plastoquinol-9 [chloroplast] → 2 Reduced plastocyanin [chloroplast] + Plastoquinone-9 [chloroplast] + 4 H+, proton [thylakoidLumen]
   Genes: ATBla_1_4G13380

5. photosystem I (PSI_h), EC 1.97.1.12
   Oxidized ferredoxin + Photon + Reduced plastocyanin → Reduced ferredoxin + Oxidized plastocyanin  (chloroplast)
   Genes: (AtCg00340 and AtCg00350 and AtCg00510 and AtCg00630 and AtCg01060 and (ATBla_1_1G12060 or ATBla_1_4G12890) and ATBla_1_1G17240 and ATBla_1_1G37040 and ATBla_1_1G38020 and (ATBla_1_1G47580 or ATBla_1_3G25280) and ATBla_1_1G50790 and ATBla_1_2G20240 and ATBla_1_2G46010 and ATBla_1_4G19510 and ATBla_1_5G62680) or (AtCg00340 and AtCg00350 and AtCg00510 and AtCg00630 and AtCg01060 and (ATBla_1_1G12060 or ATBla_1_4G12890) and ATBla_1_1G17240 and ATBla_1_1G37040 and ATBla_1_1G38020 and ATBla_1_1G50790 and ATBla_1_2G20240 and ATBla_1_2G46010 and (ATBla_1_1G47580 or ATBla_1_3G25280) and ATBla_1_4G19510 and ATBla_1_5G62680) or (AtCg00340 and AtCg00350 and AtCg00510 and AtCg00630 and AtCg01060 and (ATBla_1_1G12060 or ATBla_1_4G12890) and ATBla_1_1G17240 and ATBla_1_1G37040 and ATBla_1_1G38020 and (ATBla_1_1G47580 or ATBla_1_3G25280) and ATBla_1_1G50790 and ATBla_1_2G46010 and ATBla_1_4G19510 and ATBla_1_4G35750 and ATBla_1_5G62680) or (AtCg00340 and AtCg00350 and AtCg00510 and AtCg00630 and AtCg01060 and ATBla_1_1G17240 and ATBla_1_1G37040 and ATBla_1_1G38020 and (ATBla_1_1G47580 or ATBla_1_3G25280) and ATBla_1_1G50790 and ATBla_1_2G20240 and ATBla_1_2G46010 and (ATBla_1_1G12060 or ATBla_1_4G12890) and ATBla_1_4G19510 and ATBla_1_5G62680) or (AtCg00340 and AtCg00350 and AtCg00510 and AtCg00630 and AtCg01060 and (ATBla_1_1G12060 or ATBla_1_4G12890) and ATBla_1_1G17240 and ATBla_1_1G37040 and ATBla_1_1G38020 and ATBla_1_1G50790 and ATBla_1_2G46010 and (ATBla_1_1G47580 or ATBla_1_3G25280) and ATBla_1_4G19510 and ATBla_1_4G35750 and ATBla_1_5G62680) or (AtCg00340 and AtCg00350 and AtCg00510 and AtCg00630 and AtCg01060 and ATBla_1_1G17240 and ATBla_1_1G37040 and ATBla_1_1G38020 and ATBla_1_1G50790 and ATBla_1_2G20240 and ATBla_1_2G46010 and (ATBla_1_1G47580 or ATBla_1_3G25280) and (ATBla_1_1G12060 or ATBla_1_4G12890) and ATBla_1_4G19510 and ATBla_1_5G62680) or (AtCg00340 and AtCg00350 and AtCg00510 and AtCg00630 and AtCg01060 and ATBla_1_1G17240 and ATBla_1_1G37040 and ATBla_1_1G38020 and (ATBla_1_1G47580 or ATBla_1_3G25280) and ATBla_1_1G50790 and ATBla_1_2G46010 and (ATBla_1_1G12060 or ATBla_1_4G12890) and ATBla_1_4G19510 and ATBla_1_4G35750 and ATBla_1_5G62680) or (AtCg00340 and AtCg00350 and AtCg00510 and AtCg00630 and AtCg01060 and ATBla_1_1G17240 and ATBla_1_1G37040 and ATBla_1_1G38020 and ATBla_1_1G50790 and ATBla_1_2G46010 and (ATBla_1_1G47580 or ATBla_1_3G25280) and (ATBla_1_1G12060 or ATBla_1_4G12890) and ATBla_1_4G19510 and ATBla_1_4G35750 and ATBla_1_5G62680)

6. Ferredoxin:NADP+ oxidoreductase (R01195), EC 1.18.1.2
   NADP+ + H+, proton + 2 Reduced ferredoxin ⇌ NADPH + 2 Oxidized ferredoxin  (chloroplast)
   Genes: ATBla_1_1G28530 and ATBla_1_5G64950

7. ferredoxin---quinone oxidoreductase (H+-translocating); NDH-1L complex; 7.1.1.10 (NDH_h), EC 7.1.1.-
   6 H+, proton [chloroplast] + 2 Reduced ferredoxin [chloroplast] + Plastoquinone-9 [chloroplast] → 2 Oxidized ferredoxin [chloroplast] + Plastoquinol-9 [chloroplast] + 4 H+, proton [thylakoidLumen]
   Genes: ATBla_1_1G22960 or ATBla_1_1G24770 or ATBla_1_1G27370 or ATBla_1_1G63110 or ATBla_1_1G66990 or ATBla_1_2G38590 or ATBla_1_3G10510 or ATBla_1_3G25400 or ATBla_1_4G44790 or ATBla_1_4G46550 or ATBla_1_5G21050 or ATBla_1_5G42910 or ATBla_1_5G57000
   Note: 10.7554/eLife.49305

Genes: ATBla_1_1G28530, ATBla_1_5G64950, ATBla_1_4G13380, AtCg00340, AtCg00350, AtCg00510, AtCg00630, AtCg01060, ATBla_1_1G12060, ATBla_1_4G12890, ATBla_1_1G17240, ATBla_1_1G37040, ATBla_1_1G38020, ATBla_1_1G47580, ATBla_1_3G25280, ATBla_1_1G50790, ATBla_1_2G20240, ATBla_1_2G46010, ATBla_1_4G19510, ATBla_1_5G62680, ATBla_1_4G35750, AtCg00020, AtCg00070, AtCg00080, AtCg00220, AtCg00270, AtCg00280, AtCg00300, AtCg00550, AtCg00560, AtCg00570, AtCg00580, AtCg00680, AtCg00690, AtCg00700, AtCg00710, ATBla_1_1G15580, ATBla_1_1G42540, ATBla_1_1G60210, ATBla_1_1G70910, ATBla_1_2G14010, ATBla_1_2G29880, ATBla_1_3G30300, ATBla_1_3G46500, ATBla_1_5G65300, ATBla_1_4G13950, ATBla_1_4G28070, ATBla_1_1G22960, ATBla_1_1G24770, ATBla_1_1G27370, ATBla_1_1G63110, ATBla_1_1G66990, ATBla_1_2G38590, ATBla_1_3G10510, ATBla_1_3G25400, ATBla_1_4G44790, ATBla_1_4G46550, ATBla_1_5G21050, ATBla_1_5G42910, ATBla_1_5G57000